Terpenoid backbone biosynthesis in Homo sapiens
Subsystem of blankName (saracardoso/Metabolic_Models), a genome-scale metabolic model of Homo sapiens. It holds 10 reactions and 8 genes.

- acetoacetyl-CoA + acetyl-CoA + H2O => CoA + H+ + HMG-CoA in the mitochondria. MAR01573 (EC 2.3.3.10), encoded by HMGCS2. PMID 11479731, 11087424, 11108725, 1358203, 7893153. Closed in the default model.
- farnesyl-PP + 7 isopentenyl-pPP => all-trans-decaprenyl-diphosphate + 7 PPi in the cytosol. MAR06901 (EC 2.5.1.91), encoded by PDSS1 or PDSS2.
- 4-hydroxybenzoate + all-trans-decaprenyl-diphosphate => 3-decaprenyl-4-hydroxybenzoate + PPi in the mitochondria. MAR06903 (EC 2.5.1.39), encoded by COQ2.
- 3-decaprenyl-4-hydroxybenzoate + H+ + NADPH + O2 => 3,4-dihydroxy-5-all-trans-decaprenylbenzoate + H2O + NADP+ in the mitochondria. MAR06904 (EC 1.14.13.-), encoded by COQ6.
- 3,4-dihydroxy-5-all-trans-decaprenylbenzoate + SAM => 3-methoxy-4-hydroxy-5-all-trans-decaprenylbenzoate + H+ + SAH in the mitochondria. MAR06905 (EC 2.1.1.114), encoded by COQ3.
- 3-methoxy-4-hydroxy-5-all-trans-decaprenylbenzoate + H+ => 2-methoxy-6-(all-trans-decaprenyl)phenol + CO2 in the mitochondria. MAR06906 (EC 4.1.1.-), no gene assigned.
- 2-methoxy-6-(all-trans-decaprenyl)phenol + H+ + NADPH + O2 => 2-methoxy-6-all trans-decaprenyl-2-methoxy-1,4-benzoquinol + H2O + NADP+ in the mitochondria. MAR06907 (EC 1.14.13.-), encoded by COQ6.
- 2-methoxy-6-all trans-decaprenyl-2-methoxy-1,4-benzoquinol + SAM => 6-methoxy-3-methyl-2-all-trans-decaprenyl-1,4-benzoquinol + H+ + SAH in the mitochondria. MAR06908 (EC 2.1.1.201), encoded by COQ5.
- 6-methoxy-3-methyl-2-all-trans-decaprenyl-1,4-benzoquinol + H+ + NADPH + O2 => 3-demethylubiquinol-10 + H2O + NADP+ in the mitochondria. MAR06909 (EC 1.14.-.-), encoded by COQ7.
- 3-demethylubiquinol-10 + SAM => H+ + SAH + ubiquinol in the mitochondria. MAR06910 (EC 2.1.1.64), encoded by COQ3.